Nitrotoluene degradation in Mycobacterium bohemicum
Subsystem of 56425.4 (emmamglass/ProbioticsAndWomensHealth), a genome-scale metabolic model of Mycobacterium bohemicum. It holds 4 reactions and 3 genes.
The model file names no subsystems; reactions are grouped by the subsystem or pathway that their identifiers have in BiGG, VMH, KEGG or MetaCyc, so a group may be only a fragment of its pathway.
Gene identifiers with a prefix, such as bmyc:DJ92_609, appear to be sequence matches in KEGG and can belong to other species.

- Trinitrotoluene + 2 NADPH + 2 H+ <=> 4-Hydroxylamino-2,6-dinitrotoluene + H2O + 2 NADP in the cytosol. rxn07804 (EC 1.-.-.-), encoded by bmyc:DJ92_609 or agm:DCE93_02730.
- 2 NADH + 2 H+ + Trinitrotoluene <=> H2O + 2 NAD + 4-Hydroxylamino-2,6-dinitrotoluene in the cytosol. rxn07807 (EC 1.-.-.-), encoded by bmyc:DJ92_609 or agm:DCE93_02730.
- 2 NADH + 2 H+ + Trinitrotoluene <=> 2-Hydroxylamino-4,6-dinitrotoluene + H2O + 2 NAD in the cytosol. rxn07832 (EC 1.-.-.-), encoded by bmyc:DJ92_609 or agm:DCE93_02730.
- 2,4-Diamino-6-nitrotoluene + Acetyl-CoA => 4-Acetamido-2-amino-6-nitrotoluene + CoA in the cytosol. acetyl-CoA:2,4-diamino-6-nitrotoluene N-acetyltransferase (EC 2.3.1.5), encoded by mhad:B586_04480.

Genes: bmyc:DJ92_609, agm:DCE93_02730, mhad:B586_04480